Fructose and mannose metabolism in Paenibacillus graminis
Subsystem of Paenibacillus_graminis_C4D1M (opencobra/cobratoolbox), a genome-scale metabolic model of Paenibacillus graminis. It holds 17 reactions and 27 genes.

1. D-Fructose 1-phosphate D-glyceraldehyde-3-phosphate-lyase (FBA2), EC 4.1.2.13
   D-Fructose 1-phosphate <-> D-Glyceraldehyde + Dihydroxyacetone phosphate  (cytosol)
   Genes: g.1267.peg.4974 or g.1267.peg.2510

2. L-fuculose 1-phosphate aldolase (FCLPA), EC 4.1.2.17
   L-Fuculose 1-phosphate <-> Dihydroxyacetone phosphate + (S)-lactaldehyde  (cytosol)
   Genes: g.1267.peg.3268 or g.1267.peg.5255

3. Rhamnulose-1-phosphate aldolase (RMPA), EC 4.1.2.19
   L-Rhamnulose 1-phosphate <-> Dihydroxyacetone phosphate + (S)-lactaldehyde  (cytosol)
   Genes: g.1267.peg.4025 or g.1267.peg.4961

4. triokinase (TRIOK), EC 2.7.1.28
   ATP + D-Glyceraldehyde -> H+ + ADP + Glyceraldehyde 3-phosphate  (cytosol)
   Genes: g.1267.peg.1307

5. Fucokinase (FK), EC 2.7.1.52
   ATP + L-fucose -> H+ + ADP + L-Fucose 1-phosphate  (cytosol)
   Genes: g.1267.peg.2718

6. mannitol-1-phosphate 5-dehydrogenase (M1PD), EC 1.1.1.17
   NAD+ + D-Mannitol 1-phosphate <-> H+ + NADH + D-Fructose 6-phosphate  (cytosol)

7. D-Fructose-6-phosphate D-erythrose-4-phosphate-lyase (F6PE4PL)
   phosphate + D-Fructose 6-phosphate -> H2O + Acetyl phosphate + D-Erythrose 4-phosphate  (cytosol)
   Genes: g.1267.peg.4025 or g.1267.peg.4961

8. mannose-6-phosphate isomerase (MAN6PI), EC 5.3.1.8
   D-Mannose 6-phosphate <-> D-Fructose 6-phosphate  (cytosol)
   Genes: g.1267.peg.215 or g.1267.peg.4484 or g.1267.peg.1286 or g.1267.peg.5327 or g.1267.peg.1620 or g.1267.peg.6415 or g.1267.peg.6057

9. UTP:D-fructose-6-phosphate 1-phosphotransferase EC:2.7.1.11 (r0191)
   D-Fructose 6-phosphate + UTP -> H+ + D-Fructose 1,6-bisphosphate + UDP  (cytosol)
   Genes: g.1267.peg.754

10. mannose-1-phosphate guanylyltransferase (GDP) (MAN1PT2), EC 2.7.7.22
   H+ + GDP + D-Mannose 1-phosphate -> phosphate + GDP-alpha-D-mannose(2-)  (cytosol)
   Genes: (g.1267.peg.215 or g.1267.peg.5327 or g.1267.peg.1620 or g.1267.peg.1818) or (g.1267.peg.215 or g.1267.peg.1818 or g.1267.peg.5327 or g.1267.peg.1620)

11. GDP-D-mannose dehydratase (GMAND), EC 4.2.1.47
   GDP-alpha-D-mannose(2-) -> H2O + GDP-4-dehydro-6-deoxy-alpha-D-mannose(2-)  (cytosol)
   Genes: g.1267.peg.1306 or g.1267.peg.611

12. GDP-L-fucose synthase (GFUCS), EC 1.1.1.271
   H+ + NADPH + GDP-4-dehydro-6-deoxy-alpha-D-mannose(2-) -> NADP+ + GDP-L-fucose(2-)  (cytosol)
   Genes: g.1267.peg.65

13. D-mannitol dehydrogenase (MANAD_D)
   NAD+ + D-Mannitol <-> H+ + NADH + D-Fructose  (cytosol)
   Genes: g.1267.peg.2802

14. hexokinase (D-fructose:ATP) (HEX7), EC 2.7.1.1, 2.7.1.4
   ATP + D-Fructose -> H+ + ADP + D-Fructose 6-phosphate  (cytosol)
   Genes: g.1267.peg.202

15. xylose isomerase (XYLI2), EC 5.3.1.5
   D-glucose <-> D-Fructose  (cytosol)
   Genes: g.1267.peg.254 or g.1267.peg.1345

16. phosphomannomutase (PMANM), EC 5.4.2.8
   D-Mannose 1-phosphate <-> D-Mannose 6-phosphate  (cytosol)
   Genes: g.1267.peg.1440

17. D-sorbitol dehydrogenase (D-fructose producing) (SBTD_D2), EC 1.1.1.14, 1.1.1.15
   NAD+ + D-glucitol -> H+ + NADH + D-Fructose  (cytosol)
   Genes: g.1267.peg.5470 or g.1267.peg.2408

Genes: g.1267.peg.4025, g.1267.peg.4961, g.1267.peg.4974, g.1267.peg.2510, g.1267.peg.3268, g.1267.peg.5255, g.1267.peg.2718, g.1267.peg.65, g.1267.peg.1306, g.1267.peg.611, g.1267.peg.202, g.1267.peg.215, g.1267.peg.5327, g.1267.peg.1620, g.1267.peg.1818, g.1267.peg.4484, g.1267.peg.1286, g.1267.peg.6415, g.1267.peg.6057, g.1267.peg.2802, g.1267.peg.1440, g.1267.peg.5470, g.1267.peg.2408, g.1267.peg.1307, g.1267.peg.254, g.1267.peg.1345, g.1267.peg.754